Cardiolipin Biosynthesis CL(14:0/18:4(6Z,9Z,12Z,15Z)/18:2(9Z,12Z)/18:4(6Z,9Z,12Z,15Z)) (PW277552)

Organism: Mus musculus
Category: Metabolic
Propagated by homology from PW203052

Reactions among these elements:
1. Dihydroxyacetone phosphate + NADH => Glycerol 3-phosphate + NAD; catalyst: Glycerol-3-phosphate dehydrogenase [NAD(+)], cytoplasmic (Gpd1)
2. Tetradecanoyl-CoA  + Glycerol 3-phosphate => Coenzyme A + LysoPA(14:0/0:0); catalyst: Glycerol-3-phosphate acyltransferase (Gpam), glycerol-3-phosphate acyltransferase
3. LysoPA(14:0/0:0) + Stearidonoyl-CoA => Coenzyme A + PA(14:0/18:4(6Z,9Z,12Z,15Z)); catalyst: 1-Acyl-sn-glycerol-3-phosphate acyltransferase epsilon

Proteins:
Glycerol-3-phosphate dehydrogenase [NAD(+)], cytoplasmic (Gpd1, P13707); Glycerol-3-phosphate dehydrogenase [NAD(+)], cytoplasmic (Gpd1, Q5DTS5); 1-Acyl-sn-glycerol-3-phosphate acyltransferase epsilon (Agpat5, Q9D1E8); 1-acyl-sn-glycerol-3-phosphate acyltransferase epsilon (Agpat5, Q8CGN6); Phosphatidate cytidylyltransferase 2 (Cds2, Q99L43); Phosphatidate cytidylyltransferase 2 (Cds2, Q6NSU1); CDP-diacylglycerol--glycerol-3-phosphate 3-phosphatidyltransferase, mitochondrial (Pgs1, Q8BHF7); CDP-diacylglycerol--glycerol-3-phosphate 3-phosphatidyltransferase, mitochondrial (Pgs1, Q8R4R7); Phosphatidylglycerophosphatase and protein-tyrosine phosphatase 1 (Ptpmt1, Q66GT5); Phosphatidylglycerophosphatase and protein-tyrosine phosphatase 1 (Ptpmt1, Q9D622); Glycerol-3-phosphate acyltransferase; Cardiolipin synthase

Genes in the diagram:
Gpam, Crls1

Metabolites:
Coenzyme A; Cytidine monophosphate; Cytidine triphosphate; Dihydroxyacetone phosphate; Glycerol 3-phosphate; Hydrogen Ion; LysoPA(14:0/0:0); NAD; NADH; PA(14:0/18:4(6Z,9Z,12Z,15Z)); PG(16:0/16:0); Phosphate; Pyrophosphate; Stearidonoyl-CoA; Tetradecanoyl-CoA ; Water

Summary:
Cardiolipin (CL) is an important component of the inner mitochondrial membrane where it constitutes about 20% of the total lipid composition. It is essential for the optimal function of numerous enzymes that are involved in mitochondrial energy metabolism (Wikipedia). Cardiolipin biosynthesis occurs mainly in the mitochondria, but there also exists an alternative synthesis route for CDP-diacylglycerol that takes place in the endoplasmic reticulum. This second route may supplement this pathway. All membrane-localized enzymes are coloured dark green in the image. First, dihydroxyacetone phosphate (or glycerone phosphate) from glycolysis is used by the cytosolic enzyme glycerol-3-phosphate dehydrogenase [NAD(+)] to synthesize sn-glycerol 3-phosphate. Second, the mitochondrial outer membrane enzyme glycerol-3-phosphate acyltransferase esterifies an acyl-group to the sn-1 position of sn-glycerol 3-phosphate to form 1-acyl-sn-glycerol 3-phosphate (lysophosphatidic acid or LPA). Third, the enzyme 1-acyl-sn-glycerol-3-phosphate acyltransferase converts LPA into phosphatidic acid (PA or 1,2-diacyl-sn-glycerol 3-phosphate) by esterifying an acyl-group to the sn-2 position of the glycerol backbone. PA is then transferred to the inner mitochondrial membrane to continue cardiolipin synthesis. Fourth, magnesium-dependent phosphatidate cytidylyltransferase catalyzes the conversion of PA into CDP-diacylglycerol. Fifth, CDP-diacylglycerol--glycerol-3-phosphate 3-phosphatidyltransferase synthesizes phosphatidylglycerophosphate (PGP). Sixth, phosphatidylglycerophosphatase and protein-tyrosine phosphatase dephosphorylates PGP to form phosphatidylglycerol (PG). Last, cardiolipin synthase catalyzes the synthesis of cardiolipin by transferring a phosphatidyl group from a second CDP-diacylglycerol to PG. It requires a divalent metal cation cofactor.